unknown_taxon_SEED_model (freiburgermsu/CommScores): Transport (part 1 of 2)
Organism: an organism or community that the file does not name
201 reactions and 601 genes.
The model file names no subsystems; reactions are grouped by the subsystem or pathway that their identifiers have in BiGG, VMH, KEGG or MetaCyc, so a group may be only a fragment of its pathway.

1. Transport of dicarboxylates extracellular, EC 2.A.56.-.-
   H+ [extracellular] + Fumarate [extracellular] ⇌ H+ [cytosol] + Fumarate [cytosol]
   Genes: (PAg2_S8_assembly.RAST.CDS.2424 or PAg2_S8_assembly.RAST.CDS.2424_mRNA) or (PAg2_S8_assembly.RAST.CDS.2057 or PAg2_S8_assembly.RAST.CDS.2057_mRNA) or (PAg2_S8_assembly.RAST.CDS.2975 or PAg2_S8_assembly.RAST.CDS.2975_mRNA)

2. nitrite transport in via proton symport reversible
   H+ [extracellular] + Nitrite [extracellular] ⇌ H+ [cytosol] + Nitrite [cytosol]
   Genes: PAg2_S8_assembly.RAST.CDS.4271

3. D galactose transport via ABC system
   H2O [cytosol] + ATP [cytosol] + Galactose [extracellular] → ADP [cytosol] + Phosphate [cytosol] + H+ [cytosol] + Galactose [cytosol]
   Genes: (PAg2_S8_assembly.RAST.CDS.1457 or PAg2_S8_assembly.RAST.CDS.1457_mRNA) and (PAg2_S8_assembly.RAST.CDS.1456 or PAg2_S8_assembly.RAST.CDS.1456_mRNA) and (PAg2_S8_assembly.RAST.CDS.1458 or PAg2_S8_assembly.RAST.CDS.1458_mRNA or PAg2_S8_assembly.RAST.CDS.3662 or PAg2_S8_assembly.RAST.CDS.3662_mRNA)

4. D-galactose transport in via proton symport
   H+ [extracellular] + Galactose [extracellular] ⇌ H+ [cytosol] + Galactose [cytosol]
   Genes: (PAg2_S8_assembly.RAST.CDS.2339 or PAg2_S8_assembly.RAST.CDS.2339_mRNA or PAg2_S8_assembly.RAST.CDS.2641 or PAg2_S8_assembly.RAST.CDS.2641_mRNA) or (PAg2_S8_assembly.RAST.CDS.3966 or PAg2_S8_assembly.RAST.CDS.3966_mRNA)

5. Transport of succinate extracellular, EC 2.A.56.-.-
   Succinate [extracellular] + H+ [extracellular] ⇌ Succinate [cytosol] + H+ [cytosol]
   Genes: (PAg2_S8_assembly.RAST.CDS.2424 or PAg2_S8_assembly.RAST.CDS.2424_mRNA) or (PAg2_S8_assembly.RAST.CDS.2057 or PAg2_S8_assembly.RAST.CDS.2057_mRNA) or (PAg2_S8_assembly.RAST.CDS.3939 or PAg2_S8_assembly.RAST.CDS.3939_mRNA) or (PAg2_S8_assembly.RAST.CDS.2975 or PAg2_S8_assembly.RAST.CDS.2975_mRNA)

6. L-methionine R-oxide transport via ABC system
   H2O [cytosol] + ATP [cytosol] + L-methionine R-oxide [extracellular] → ADP [cytosol] + Phosphate [cytosol] + H+ [cytosol] + L-methionine R-oxide [cytosol]
   Genes: (PAg2_S8_assembly.RAST.CDS.4078 or PAg2_S8_assembly.RAST.CDS.4078_mRNA or PAg2_S8_assembly.RAST.CDS.4083 or PAg2_S8_assembly.RAST.CDS.4083_mRNA or PAg2_S8_assembly.RAST.CDS.4469 or PAg2_S8_assembly.RAST.CDS.4469_mRNA) and (PAg2_S8_assembly.RAST.CDS.1838 or PAg2_S8_assembly.RAST.CDS.1838_mRNA or PAg2_S8_assembly.RAST.CDS.4076 or PAg2_S8_assembly.RAST.CDS.4076_mRNA or PAg2_S8_assembly.RAST.CDS.4081 or PAg2_S8_assembly.RAST.CDS.4081_mRNA or PAg2_S8_assembly.RAST.CDS.4470 or PAg2_S8_assembly.RAST.CDS.4470_mRNA)

7. Lead (Pb+2) ABC transporter
   H2O [cytosol] + ATP [cytosol] + Pb [cytosol] → ADP [cytosol] + Phosphate [cytosol] + H+ [cytosol] + Pb [extracellular]
   Genes: PAg2_S8_assembly.RAST.CDS.2668 or PAg2_S8_assembly.RAST.CDS.3339

8. D xylose transport via ABC system
   H2O [cytosol] + ATP [cytosol] + Xylose [extracellular] → ADP [cytosol] + Phosphate [cytosol] + H+ [cytosol] + Xylose [cytosol]
   Genes: (PAg2_S8_assembly.RAST.CDS.2874 or PAg2_S8_assembly.RAST.CDS.2874_mRNA) and (PAg2_S8_assembly.RAST.CDS.2875 or PAg2_S8_assembly.RAST.CDS.2875_mRNA) and (PAg2_S8_assembly.RAST.CDS.2873 or PAg2_S8_assembly.RAST.CDS.2873_mRNA)

9. D-xylose transport in via proton symport
   H+ [extracellular] + Xylose [extracellular] ⇌ H+ [cytosol] + Xylose [cytosol]
   Genes: PAg2_S8_assembly.RAST.CDS.2339 or PAg2_S8_assembly.RAST.CDS.2339_mRNA or PAg2_S8_assembly.RAST.CDS.2641 or PAg2_S8_assembly.RAST.CDS.2641_mRNA

10. glycine transport in/out via proton symport, EC 2.A.3.1.-
   Glycine [extracellular] + H+ [extracellular] ⇌ Glycine [cytosol] + H+ [cytosol]
   Genes: PAg2_S8_assembly.RAST.CDS.271 or PAg2_S8_assembly.RAST.CDS.271_mRNA

11. phosphate ABC transporter permease protein
   PPi [cytosol] + H+ [cytosol] → PPi [extracellular] + H+ [extracellular]
   Genes: PAg2_S8_assembly.RAST.CDS.2631 or PAg2_S8_assembly.RAST.CDS.2631_mRNA or PAg2_S8_assembly.RAST.CDS.81 or PAg2_S8_assembly.RAST.CDS.81_mRNA

12. Transport of putrescine extracellular
   H+ [extracellular] + Putrescine [extracellular] → H+ [cytosol] + Putrescine [cytosol]
   Genes: PAg2_S8_assembly.RAST.CDS.1375 or PAg2_S8_assembly.RAST.CDS.1375_mRNA

13. salicin transport via PEP:Pyr PTS
   Phosphoenolpyruvate [cytosol] + Salicin [extracellular] ⇌ Pyruvate [cytosol] + Salicin-6P [cytosol]
   Genes: PAg2_S8_assembly.RAST.CDS.1719 and PAg2_S8_assembly.RAST.CDS.1719 and (PAg2_S8_assembly.RAST.CDS.3464 or PAg2_S8_assembly.RAST.CDS.3464_mRNA)

14. D-glucosamine transport via PEP:Pyr PTS
   Phosphoenolpyruvate [cytosol] + GLUM [extracellular] ⇌ Pyruvate [cytosol] + D-Glucosamine phosphate [cytosol]
   Genes: PAg2_S8_assembly.RAST.CDS.3464 or PAg2_S8_assembly.RAST.CDS.3464_mRNA

15. D-fructose transport via PEP:Pyr PTS
   Phosphoenolpyruvate [cytosol] + D-Fructose [extracellular] ⇌ Pyruvate [cytosol] + D-fructose-1-phosphate [cytosol]
   Genes: (PAg2_S8_assembly.RAST.CDS.2221 or PAg2_S8_assembly.RAST.CDS.3049) and (PAg2_S8_assembly.RAST.CDS.2221 or PAg2_S8_assembly.RAST.CDS.3051) and PAg2_S8_assembly.RAST.CDS.3051 and (PAg2_S8_assembly.RAST.CDS.2221 or PAg2_S8_assembly.RAST.CDS.3049) and (PAg2_S8_assembly.RAST.CDS.3464 or PAg2_S8_assembly.RAST.CDS.3464_mRNA)

16. mannitol transport via PEP:Pyr PTS
   Phosphoenolpyruvate [cytosol] + D-Mannitol [extracellular] ⇌ Pyruvate [cytosol] + D-mannitol-1-phosphate [cytosol]
   Genes: PAg2_S8_assembly.RAST.CDS.2945 and PAg2_S8_assembly.RAST.CDS.2945 and PAg2_S8_assembly.RAST.CDS.2945 and (PAg2_S8_assembly.RAST.CDS.3464 or PAg2_S8_assembly.RAST.CDS.3464_mRNA)

17. maltose transport via PEP:Pyr PTS
   Phosphoenolpyruvate [cytosol] + Maltose [extracellular] ⇌ Pyruvate [cytosol] + maltose-6-phosphate [cytosol]
   Genes: (PAg2_S8_assembly.RAST.CDS.4091 or PAg2_S8_assembly.RAST.CDS.4091_mRNA) and (PAg2_S8_assembly.RAST.CDS.727 or PAg2_S8_assembly.RAST.CDS.959) and (PAg2_S8_assembly.RAST.CDS.727 or PAg2_S8_assembly.RAST.CDS.959) and (PAg2_S8_assembly.RAST.CDS.3464 or PAg2_S8_assembly.RAST.CDS.3464_mRNA)

18. sucrose transport via PEP:Pyr PTS
   Phosphoenolpyruvate [cytosol] + Sucrose [extracellular] ⇌ Pyruvate [cytosol] + 6-Phosphosucrose [cytosol]
   Genes: PAg2_S8_assembly.RAST.CDS.3709 and PAg2_S8_assembly.RAST.CDS.3709 and (PAg2_S8_assembly.RAST.CDS.3464 or PAg2_S8_assembly.RAST.CDS.3464_mRNA)

19. Galactitol transport via PEP:Pyr PTS
   Phosphoenolpyruvate [cytosol] + Dulcose [extracellular] ⇌ Pyruvate [cytosol] + Galactitol 1-phosphate [cytosol]
   Genes: PAg2_S8_assembly.RAST.CDS.3464 or PAg2_S8_assembly.RAST.CDS.3464_mRNA

20. N-Acetyl-D-glucosamine transport via PEP:Pyr PTS
   Phosphoenolpyruvate [cytosol] + N-Acetyl-D-glucosamine [extracellular] ⇌ Pyruvate [cytosol] + N-Acetyl-D-glucosamine 6-phosphate [cytosol]
   Genes: PAg2_S8_assembly.RAST.CDS.3464 or PAg2_S8_assembly.RAST.CDS.3464_mRNA

21. arbutin transport via PEP:Pyr PTS
   Phosphoenolpyruvate [cytosol] + Ursin [extracellular] ⇌ Pyruvate [cytosol] + Arbutin-6P [cytosol]
   Genes: PAg2_S8_assembly.RAST.CDS.1719 and PAg2_S8_assembly.RAST.CDS.1719 and (PAg2_S8_assembly.RAST.CDS.3464 or PAg2_S8_assembly.RAST.CDS.3464_mRNA)

22. D-mannose transport via PEP:Pyr PTS
   Phosphoenolpyruvate [cytosol] + D-Mannose [extracellular] ⇌ Pyruvate [cytosol] + D-mannose-6-phosphate [cytosol]
   Genes: (PAg2_S8_assembly.RAST.CDS.1082 or PAg2_S8_assembly.RAST.CDS.1082_mRNA) and PAg2_S8_assembly.RAST.CDS.1082 and PAg2_S8_assembly.RAST.CDS.1081 and PAg2_S8_assembly.RAST.CDS.1080 and PAg2_S8_assembly.RAST.CDS.1080 and (PAg2_S8_assembly.RAST.CDS.1081 or PAg2_S8_assembly.RAST.CDS.1081_mRNA) and (PAg2_S8_assembly.RAST.CDS.3464 or PAg2_S8_assembly.RAST.CDS.3464_mRNA)

23. trehalose transport via PEP:Pyr PTS
   Phosphoenolpyruvate [cytosol] + TRHL [extracellular] ⇌ Pyruvate [cytosol] + Trehalose 6-phosphate [cytosol]
   Genes: PAg2_S8_assembly.RAST.CDS.3464 or PAg2_S8_assembly.RAST.CDS.3464_mRNA

24. cellobiose transport via PEP:Pyr PTS
   Phosphoenolpyruvate [cytosol] + CELB [extracellular] ⇌ Pyruvate [cytosol] + cellobiose 6-phoshate [cytosol]
   Genes: PAg2_S8_assembly.RAST.CDS.2291 and PAg2_S8_assembly.RAST.CDS.2294 and PAg2_S8_assembly.RAST.CDS.1719 and (PAg2_S8_assembly.RAST.CDS.2293 or PAg2_S8_assembly.RAST.CDS.2293_mRNA) and PAg2_S8_assembly.RAST.CDS.1719 and (PAg2_S8_assembly.RAST.CDS.2294 or PAg2_S8_assembly.RAST.CDS.2294_mRNA)

25. pyruvate reversible transport via proton symport
   Pyruvate [extracellular] + H+ [extracellular] ⇌ Pyruvate [cytosol] + H+ [cytosol]
   Genes: unknown gene

26. Mannose-6-phosphate transport via phosphate antiport (periplasm)
   2 Phosphate [cytosol] + D-mannose-6-phosphate [extracellular] ⇌ 2 Phosphate [extracellular] + D-mannose-6-phosphate [cytosol]
   Genes: PAg2_S8_assembly.RAST.CDS.2237 or PAg2_S8_assembly.RAST.CDS.2237_mRNA

27. Cadmium translocating P type ATPase, EC 3.6.3.3, 3.6.3.46, 3.A.3.-.-
   H2O [cytosol] + ATP [cytosol] + Cd2+ [cytosol] → ADP [cytosol] + Phosphate [cytosol] + H+ [cytosol] + Cd2+ [extracellular]
   Genes: PAg2_S8_assembly.RAST.CDS.2668 or PAg2_S8_assembly.RAST.CDS.3339

28. ATP phosphohydrolase glycerol 3 phosphate importing, EC 3.6.3.20, 7.6.2.j
   H2O [cytosol] + ATP [cytosol] + Glycerol-3-phosphate [extracellular] → ADP [cytosol] + Phosphate [cytosol] + H+ [cytosol] + Glycerol-3-phosphate [cytosol]
   Genes: (PAg2_S8_assembly.RAST.CDS.2684 or PAg2_S8_assembly.RAST.CDS.2684_mRNA) and PAg2_S8_assembly.RAST.CDS.2683 and (PAg2_S8_assembly.RAST.CDS.2686 or PAg2_S8_assembly.RAST.CDS.2686_mRNA) and (PAg2_S8_assembly.RAST.CDS.2685 or PAg2_S8_assembly.RAST.CDS.2685_mRNA)

29. glycerol-3-phosphate transport in via proton symport
   H+ [extracellular] + Glycerol-3-phosphate [extracellular] ⇌ H+ [cytosol] + Glycerol-3-phosphate [cytosol]
   Genes: PAg2_S8_assembly.RAST.CDS.3020 or PAg2_S8_assembly.RAST.CDS.3020_mRNA

30. H2Ot5
   H2O [extracellular] ⇌ H2O [cytosol]
   Genes: PAg2_S8_assembly.RAST.CDS.1944 or PAg2_S8_assembly.RAST.CDS.1944_mRNA

31. Succintate transport via proton symport (3 H)
   Succinate [extracellular] + 3 H+ [extracellular] → Succinate [cytosol] + 3 H+ [cytosol]
   Genes: PAg2_S8_assembly.RAST.CDS.2057 or PAg2_S8_assembly.RAST.CDS.2057_mRNA

32. Urea-ABC transport
   H2O [cytosol] + ATP [cytosol] + Urea [extracellular] → ADP [cytosol] + Phosphate [cytosol] + H+ [cytosol] + Urea [cytosol]
   Genes: (PAg2_S8_assembly.RAST.CDS.3961 or PAg2_S8_assembly.RAST.CDS.3961_mRNA) and (PAg2_S8_assembly.RAST.CDS.3960 or PAg2_S8_assembly.RAST.CDS.3960_mRNA) and (PAg2_S8_assembly.RAST.CDS.3962 or PAg2_S8_assembly.RAST.CDS.3962_mRNA) and (PAg2_S8_assembly.RAST.CDS.3964 or PAg2_S8_assembly.RAST.CDS.3964_mRNA) and (PAg2_S8_assembly.RAST.CDS.3963 or PAg2_S8_assembly.RAST.CDS.3963_mRNA)

33. calcium transport in/out via proton antiporter, EC 2.A.19.-.-
   Ca2+ [cytosol] + H+ [extracellular] ⇌ Ca2+ [extracellular] + H+ [cytosol]
   Genes: (PAg2_S8_assembly.RAST.CDS.544 or PAg2_S8_assembly.RAST.CDS.544_mRNA) or (PAg2_S8_assembly.RAST.CDS.2095 or PAg2_S8_assembly.RAST.CDS.2095_mRNA)

34. nonpolar amino acid transporting ATPase, EC 3.6.3.22
   H2O [cytosol] + ATP [cytosol] + L-Leucine [extracellular] → ADP [cytosol] + Phosphate [cytosol] + H+ [cytosol] + L-Leucine [cytosol]
   Genes: (PAg2_S8_assembly.RAST.CDS.2680 or PAg2_S8_assembly.RAST.CDS.2680_mRNA) and (PAg2_S8_assembly.RAST.CDS.2682 or PAg2_S8_assembly.RAST.CDS.2682_mRNA) and (PAg2_S8_assembly.RAST.CDS.2681 or PAg2_S8_assembly.RAST.CDS.2681_mRNA) and (PAg2_S8_assembly.RAST.CDS.2678 or PAg2_S8_assembly.RAST.CDS.2678_mRNA) and (PAg2_S8_assembly.RAST.CDS.2679 or PAg2_S8_assembly.RAST.CDS.2679_mRNA)

35. L-arabinose transport via proton symport
   H+ [extracellular] + L-Arabinose [extracellular] ⇌ H+ [cytosol] + L-Arabinose [cytosol]
   Genes: PAg2_S8_assembly.RAST.CDS.2339 or PAg2_S8_assembly.RAST.CDS.2339_mRNA or PAg2_S8_assembly.RAST.CDS.2641 or PAg2_S8_assembly.RAST.CDS.2641_mRNA

36. oligopeptide transporting ATPase, EC 3.6.3.23, 3.A.1.5.-
   H2O [cytosol] + ATP [cytosol] + Cys-Gly [extracellular] → ADP [cytosol] + Phosphate [cytosol] + H+ [cytosol] + Cys-Gly [cytosol]
   Genes: PAg2_S8_assembly.RAST.CDS.2957 and PAg2_S8_assembly.RAST.CDS.2954 and PAg2_S8_assembly.RAST.CDS.2955 and PAg2_S8_assembly.RAST.CDS.2953 and PAg2_S8_assembly.RAST.CDS.2956

37. D gluconate transport via proton symport reversible
   H+ [extracellular] + GLCN [extracellular] ⇌ H+ [cytosol] + GLCN [cytosol]
   Genes: PAg2_S8_assembly.RAST.CDS.3400 or PAg2_S8_assembly.RAST.CDS.3400_mRNA

38. Ammonia transport via diffusion
   NH3 [extracellular] ⇌ NH3 [cytosol]
   Genes: PAg2_S8_assembly.RAST.CDS.3303 or PAg2_S8_assembly.RAST.CDS.3303_mRNA

39. nickel transport via ABC system, EC 3.6.3.24, 7.2.2.i
   H2O [cytosol] + ATP [cytosol] + Ni2+ [extracellular] → ADP [cytosol] + Phosphate [cytosol] + H+ [cytosol] + Ni2+ [cytosol]
   Genes: (PAg2_S8_assembly.RAST.CDS.1310 or PAg2_S8_assembly.RAST.CDS.1794 or PAg2_S8_assembly.RAST.CDS.3615 or PAg2_S8_assembly.RAST.CDS.3615_mRNA or PAg2_S8_assembly.RAST.CDS.3616 or PAg2_S8_assembly.RAST.CDS.3616_mRNA or PAg2_S8_assembly.RAST.CDS.780 or PAg2_S8_assembly.RAST.CDS.780_mRNA or PAg2_S8_assembly.RAST.CDS.781 or PAg2_S8_assembly.RAST.CDS.781_mRNA) and (PAg2_S8_assembly.RAST.CDS.1312 or PAg2_S8_assembly.RAST.CDS.1312_mRNA or PAg2_S8_assembly.RAST.CDS.1796 or PAg2_S8_assembly.RAST.CDS.1796_mRNA or PAg2_S8_assembly.RAST.CDS.3613 or PAg2_S8_assembly.RAST.CDS.3613_mRNA or PAg2_S8_assembly.RAST.CDS.783 or PAg2_S8_assembly.RAST.CDS.783_mRNA) and (PAg2_S8_assembly.RAST.CDS.1311 or PAg2_S8_assembly.RAST.CDS.1311_mRNA or PAg2_S8_assembly.RAST.CDS.1795 or PAg2_S8_assembly.RAST.CDS.1795_mRNA or PAg2_S8_assembly.RAST.CDS.3614 or PAg2_S8_assembly.RAST.CDS.3614_mRNA or PAg2_S8_assembly.RAST.CDS.782 or PAg2_S8_assembly.RAST.CDS.782_mRNA)

40. hexanesulfonate transport via ABC system
   H2O [cytosol] + ATP [cytosol] + hexanesulfonate [extracellular] → ADP [cytosol] + Phosphate [cytosol] + H+ [cytosol] + hexanesulfonate [cytosol]
   Genes: (PAg2_S8_assembly.RAST.CDS.227 or PAg2_S8_assembly.RAST.CDS.227_mRNA or PAg2_S8_assembly.RAST.CDS.3772 or PAg2_S8_assembly.RAST.CDS.3772_mRNA) and (PAg2_S8_assembly.RAST.CDS.3771 or PAg2_S8_assembly.RAST.CDS.3771_mRNA) and (PAg2_S8_assembly.RAST.CDS.225 or PAg2_S8_assembly.RAST.CDS.225_mRNA) and (PAg2_S8_assembly.RAST.CDS.224 or PAg2_S8_assembly.RAST.CDS.224_mRNA)

41. potassium irreversible transport via proton symporter, EC 2.A.37.-.-
   H+ [extracellular] + K+ [extracellular] ⇌ H+ [cytosol] + K+ [cytosol]
   Genes: (PAg2_S8_assembly.RAST.CDS.2843 or PAg2_S8_assembly.RAST.CDS.2843_mRNA) or (PAg2_S8_assembly.RAST.CDS.3046 or PAg2_S8_assembly.RAST.CDS.3046_mRNA) or (PAg2_S8_assembly.RAST.CDS.2822 or PAg2_S8_assembly.RAST.CDS.2822_mRNA)

42. phosphate transporting ATPase, EC 3.6.3.27, 3.A.1.7.-, 7.3.2.1
   H2O [cytosol] + ATP [cytosol] + Phosphate [extracellular] → ADP [cytosol] + 2 Phosphate [cytosol] + H+ [cytosol]
   Genes: ((PAg2_S8_assembly.RAST.CDS.2864 or PAg2_S8_assembly.RAST.CDS.2864_mRNA or PAg2_S8_assembly.RAST.CDS.3249 or PAg2_S8_assembly.RAST.CDS.3249_mRNA) and (PAg2_S8_assembly.RAST.CDS.2866 or PAg2_S8_assembly.RAST.CDS.2866_mRNA or PAg2_S8_assembly.RAST.CDS.3520 or PAg2_S8_assembly.RAST.CDS.3520_mRNA) and (PAg2_S8_assembly.RAST.CDS.2867 or PAg2_S8_assembly.RAST.CDS.2867_mRNA or PAg2_S8_assembly.RAST.CDS.3519 or PAg2_S8_assembly.RAST.CDS.3519_mRNA) and (PAg2_S8_assembly.RAST.CDS.2865 or PAg2_S8_assembly.RAST.CDS.2865_mRNA or PAg2_S8_assembly.RAST.CDS.3521 or PAg2_S8_assembly.RAST.CDS.3521_mRNA)) or (PAg2_S8_assembly.RAST.CDS.61 or PAg2_S8_assembly.RAST.CDS.61_mRNA)

43. Proline specific permease
   H+ [extracellular] + GABA [extracellular] ⇌ H+ [cytosol] + GABA [cytosol]
   Genes: PAg2_S8_assembly.RAST.CDS.1698 or PAg2_S8_assembly.RAST.CDS.1698_mRNA

44. nonpolar amino acid transporting ATPase, EC 3.6.3.22
   H2O [cytosol] + ATP [cytosol] + L-Methionine [extracellular] → ADP [cytosol] + Phosphate [cytosol] + L-Methionine [cytosol] + H+ [cytosol]
   Genes: (PAg2_S8_assembly.RAST.CDS.4078 or PAg2_S8_assembly.RAST.CDS.4078_mRNA or PAg2_S8_assembly.RAST.CDS.4083 or PAg2_S8_assembly.RAST.CDS.4083_mRNA or PAg2_S8_assembly.RAST.CDS.4469 or PAg2_S8_assembly.RAST.CDS.4469_mRNA) and (PAg2_S8_assembly.RAST.CDS.4077 or PAg2_S8_assembly.RAST.CDS.4082 or PAg2_S8_assembly.RAST.CDS.4468) and (PAg2_S8_assembly.RAST.CDS.1838 or PAg2_S8_assembly.RAST.CDS.1838_mRNA or PAg2_S8_assembly.RAST.CDS.4076 or PAg2_S8_assembly.RAST.CDS.4076_mRNA or PAg2_S8_assembly.RAST.CDS.4081 or PAg2_S8_assembly.RAST.CDS.4081_mRNA or PAg2_S8_assembly.RAST.CDS.4470 or PAg2_S8_assembly.RAST.CDS.4470_mRNA)

45. Transport of citrate extracellular, EC 2.A.1.6.-
   H+ [extracellular] + Citrate [extracellular] ⇌ H+ [cytosol] + Citrate [cytosol]
   Genes: (PAg2_S8_assembly.RAST.CDS.885 or PAg2_S8_assembly.RAST.CDS.885_mRNA) or (PAg2_S8_assembly.RAST.CDS.3683 or PAg2_S8_assembly.RAST.CDS.3683_mRNA)

46. zinc transport via ABC system, EC 3.A.1.15.-, 7.2.2.s
   H2O [cytosol] + ATP [cytosol] + Zn2+ [extracellular] → ADP [cytosol] + Phosphate [cytosol] + Zn2+ [cytosol] + H+ [cytosol]
   Genes: (PAg2_S8_assembly.RAST.CDS.1130 or PAg2_S8_assembly.RAST.CDS.1130_mRNA or PAg2_S8_assembly.RAST.CDS.3311 or PAg2_S8_assembly.RAST.CDS.3311_mRNA) and (PAg2_S8_assembly.RAST.CDS.1131 or PAg2_S8_assembly.RAST.CDS.1131_mRNA or PAg2_S8_assembly.RAST.CDS.3312 or PAg2_S8_assembly.RAST.CDS.3312_mRNA) and (PAg2_S8_assembly.RAST.CDS.1129 or PAg2_S8_assembly.RAST.CDS.1129_mRNA or PAg2_S8_assembly.RAST.CDS.3313 or PAg2_S8_assembly.RAST.CDS.3313_mRNA)

47. FE3t4
   fe3 [extracellular] → fe3 [cytosol]
   Genes: (PAg2_S8_assembly.RAST.CDS.1181 or PAg2_S8_assembly.RAST.CDS.1181_mRNA) and (PAg2_S8_assembly.RAST.CDS.1182 or PAg2_S8_assembly.RAST.CDS.1182_mRNA)

48. Hexadecanoate transport via proton symport
   H+ [extracellular] + Palmitate [extracellular] ⇌ H+ [cytosol] + Palmitate [cytosol]
   Genes: PAg2_S8_assembly.RAST.CDS.3161 or PAg2_S8_assembly.RAST.CDS.3161_mRNA

49. ATP phosphohydrolase polar amino acid importing, EC 3.6.3.21
   H2O [cytosol] + ATP [cytosol] + L-Histidine [extracellular] → ADP [cytosol] + Phosphate [cytosol] + H+ [cytosol] + L-Histidine [cytosol]
   Genes: (PAg2_S8_assembly.RAST.CDS.120 or PAg2_S8_assembly.RAST.CDS.120_mRNA or PAg2_S8_assembly.RAST.CDS.3131 or PAg2_S8_assembly.RAST.CDS.3131_mRNA) and (PAg2_S8_assembly.RAST.CDS.122 or PAg2_S8_assembly.RAST.CDS.122_mRNA or PAg2_S8_assembly.RAST.CDS.3129 or PAg2_S8_assembly.RAST.CDS.3129_mRNA) and (PAg2_S8_assembly.RAST.CDS.121 or PAg2_S8_assembly.RAST.CDS.121_mRNA or PAg2_S8_assembly.RAST.CDS.1577 or PAg2_S8_assembly.RAST.CDS.1577_mRNA or PAg2_S8_assembly.RAST.CDS.3130 or PAg2_S8_assembly.RAST.CDS.3130_mRNA) and (PAg2_S8_assembly.RAST.CDS.123 or PAg2_S8_assembly.RAST.CDS.123_mRNA or PAg2_S8_assembly.RAST.CDS.3128 or PAg2_S8_assembly.RAST.CDS.3128_mRNA)

50. Transport of deoxycytidine extracellular
   H+ [extracellular] + Deoxycytidine [extracellular] ⇌ H+ [cytosol] + Deoxycytidine [cytosol]
   Genes: PAg2_S8_assembly.RAST.CDS.3229 or PAg2_S8_assembly.RAST.CDS.3229_mRNA or PAg2_S8_assembly.RAST.CDS.4143 or PAg2_S8_assembly.RAST.CDS.4143_mRNA

51. ethanesulfonate transport via ABC system
   H2O [cytosol] + ATP [cytosol] + ethanesulfonate [extracellular] → ADP [cytosol] + Phosphate [cytosol] + H+ [cytosol] + ethanesulfonate [cytosol]
   Genes: (PAg2_S8_assembly.RAST.CDS.227 or PAg2_S8_assembly.RAST.CDS.227_mRNA or PAg2_S8_assembly.RAST.CDS.3772 or PAg2_S8_assembly.RAST.CDS.3772_mRNA) and (PAg2_S8_assembly.RAST.CDS.3771 or PAg2_S8_assembly.RAST.CDS.3771_mRNA) and (PAg2_S8_assembly.RAST.CDS.225 or PAg2_S8_assembly.RAST.CDS.225_mRNA) and (PAg2_S8_assembly.RAST.CDS.224 or PAg2_S8_assembly.RAST.CDS.224_mRNA)

52. ATP phosphohydrolase taurine importing, EC 3.6.3.36, 3.A.1.17.-
   H2O [cytosol] + ATP [cytosol] + Taurine [extracellular] → ADP [cytosol] + Phosphate [cytosol] + H+ [cytosol] + Taurine [cytosol]
   Genes: (PAg2_S8_assembly.RAST.CDS.3771 or PAg2_S8_assembly.RAST.CDS.3771_mRNA) and PAg2_S8_assembly.RAST.CDS.2768 and PAg2_S8_assembly.RAST.CDS.2770 and PAg2_S8_assembly.RAST.CDS.2769

53. 2-dehydro-3-deoxy-D-gluconate transport via proton symport, reversible
   H+ [extracellular] + 2-keto-3-deoxygluconate [extracellular] ⇌ H+ [cytosol] + 2-keto-3-deoxygluconate [cytosol]
   Genes: PAg2_S8_assembly.RAST.CDS.966 or PAg2_S8_assembly.RAST.CDS.966_mRNA

54. D serine transport via proton symport, EC 2.A.3.1.-
   H+ [extracellular] + D-Serine [extracellular] ⇌ H+ [cytosol] + D-Serine [cytosol]
   Genes: PAg2_S8_assembly.RAST.CDS.271 or PAg2_S8_assembly.RAST.CDS.271_mRNA

55. SERt2, EC 2.A.42.-.-
   L-Serine [extracellular] + H+ [extracellular] ⇌ L-Serine [cytosol] + H+ [cytosol]
   Genes: (PAg2_S8_assembly.RAST.CDS.271 or PAg2_S8_assembly.RAST.CDS.271_mRNA) or (PAg2_S8_assembly.RAST.CDS.3395 or PAg2_S8_assembly.RAST.CDS.3395_mRNA)

56. acetate reversible transport via proton symport, EC 2.A.1.13.-
   Acetate [extracellular] + H+ [extracellular] ⇌ Acetate [cytosol] + H+ [cytosol]
   Genes: PAg2_S8_assembly.RAST.CDS.3939 or PAg2_S8_assembly.RAST.CDS.3939_mRNA

57. Na+/Acetate symport (periplasm)
   Acetate [extracellular] + Na+ [extracellular] ⇌ Acetate [cytosol] + Na+ [cytosol]
   Genes: PAg2_S8_assembly.RAST.CDS.1992 or PAg2_S8_assembly.RAST.CDS.1992_mRNA

58. ferrichrome transport via ABC system
   H2O [cytosol] + ATP [cytosol] + Ferrichrome [extracellular] → ADP [cytosol] + Phosphate [cytosol] + H+ [cytosol] + Ferrichrome [cytosol]
   Genes: (PAg2_S8_assembly.RAST.CDS.3823 or PAg2_S8_assembly.RAST.CDS.3823_mRNA) and (PAg2_S8_assembly.RAST.CDS.3822 or PAg2_S8_assembly.RAST.CDS.3822_mRNA) and (PAg2_S8_assembly.RAST.CDS.3824 or PAg2_S8_assembly.RAST.CDS.3824_mRNA)

59. D methionine transport via ABC system, EC 7.4.2.j
   H2O [cytosol] + ATP [cytosol] + D-Methionine [extracellular] → ADP [cytosol] + Phosphate [cytosol] + H+ [cytosol] + D-Methionine [cytosol]
   Genes: (PAg2_S8_assembly.RAST.CDS.4078 or PAg2_S8_assembly.RAST.CDS.4078_mRNA or PAg2_S8_assembly.RAST.CDS.4083 or PAg2_S8_assembly.RAST.CDS.4083_mRNA or PAg2_S8_assembly.RAST.CDS.4469 or PAg2_S8_assembly.RAST.CDS.4469_mRNA) and (PAg2_S8_assembly.RAST.CDS.1838 or PAg2_S8_assembly.RAST.CDS.1838_mRNA or PAg2_S8_assembly.RAST.CDS.4076 or PAg2_S8_assembly.RAST.CDS.4076_mRNA or PAg2_S8_assembly.RAST.CDS.4081 or PAg2_S8_assembly.RAST.CDS.4081_mRNA or PAg2_S8_assembly.RAST.CDS.4470 or PAg2_S8_assembly.RAST.CDS.4470_mRNA)

60. Aspartate-H+ symport
   L-Aspartate [extracellular] + H+ [extracellular] ⇌ L-Aspartate [cytosol] + H+ [cytosol]
   Genes: PAg2_S8_assembly.RAST.CDS.1995 or PAg2_S8_assembly.RAST.CDS.1995

61. L-asparate transport via proton symport (3 H)
   L-Aspartate [extracellular] + 3 H+ [extracellular] → L-Aspartate [cytosol] + 3 H+ [cytosol]
   Genes: PAg2_S8_assembly.RAST.CDS.2057 or PAg2_S8_assembly.RAST.CDS.2057_mRNA

62. Gly-Cys ABC transporters, EC 3.A.1.5.-
   H2O [cytosol] + ATP [cytosol] + Gly-Cys [extracellular] → ADP [cytosol] + Phosphate [cytosol] + H+ [cytosol] + Gly-Cys [cytosol]
   Genes: (PAg2_S8_assembly.RAST.CDS.1009 or PAg2_S8_assembly.RAST.CDS.1544) and (PAg2_S8_assembly.RAST.CDS.1008 or PAg2_S8_assembly.RAST.CDS.1543)

63. putrescine transport via ABC system, EC 3.6.3.31
   H2O [cytosol] + ATP [cytosol] + Putrescine [extracellular] → ADP [cytosol] + Phosphate [cytosol] + H+ [cytosol] + Putrescine [cytosol]
   Genes: (PAg2_S8_assembly.RAST.CDS.166 or PAg2_S8_assembly.RAST.CDS.166_mRNA) and (PAg2_S8_assembly.RAST.CDS.164 or PAg2_S8_assembly.RAST.CDS.164_mRNA) and (PAg2_S8_assembly.RAST.CDS.165 or PAg2_S8_assembly.RAST.CDS.165_mRNA) and (PAg2_S8_assembly.RAST.CDS.163 or PAg2_S8_assembly.RAST.CDS.163_mRNA)

64. D glucuronate transport via proton symport reversible, EC 2.A.1.14.-
   H+ [extracellular] + Glucuronate [extracellular] ⇌ H+ [cytosol] + Glucuronate [cytosol]
   Genes: PAg2_S8_assembly.RAST.CDS.2403 or PAg2_S8_assembly.RAST.CDS.2403_mRNA or PAg2_S8_assembly.RAST.CDS.2487 or PAg2_S8_assembly.RAST.CDS.2487_mRNA

65. Xanthine ion-coupled transport, EC 2.A.40.-.-
   H+ [extracellular] + XAN [extracellular] ⇌ H+ [cytosol] + XAN [cytosol]
   Genes: PAg2_S8_assembly.RAST.CDS.4127 or PAg2_S8_assembly.RAST.CDS.4127

66. NADH dehydrogenase (ubiquinone-8 & 3.5 protons), EC 1.6.5.3
   NADH [cytosol] + 4.5 H+ [cytosol] + Ubiquinone-8 [cytosol] → NAD [cytosol] + 3.5 H+ [extracellular] + Ubiquinol-8 [cytosol]
   Genes: (PAg2_S8_assembly.RAST.CDS.3102 or PAg2_S8_assembly.RAST.CDS.3102_mRNA) and (PAg2_S8_assembly.RAST.CDS.3101 or PAg2_S8_assembly.RAST.CDS.3101_mRNA) and PAg2_S8_assembly.RAST.CDS.3110 and (PAg2_S8_assembly.RAST.CDS.3107 or PAg2_S8_assembly.RAST.CDS.3107_mRNA) and (PAg2_S8_assembly.RAST.CDS.3100 or PAg2_S8_assembly.RAST.CDS.3100_mRNA) and (PAg2_S8_assembly.RAST.CDS.3111 or PAg2_S8_assembly.RAST.CDS.3111_mRNA) and (PAg2_S8_assembly.RAST.CDS.3105 or PAg2_S8_assembly.RAST.CDS.3105_mRNA) and (PAg2_S8_assembly.RAST.CDS.3108 or PAg2_S8_assembly.RAST.CDS.3108_mRNA) and (PAg2_S8_assembly.RAST.CDS.3109 or PAg2_S8_assembly.RAST.CDS.3109_mRNA) and (PAg2_S8_assembly.RAST.CDS.3104 or PAg2_S8_assembly.RAST.CDS.3104_mRNA) and PAg2_S8_assembly.RAST.CDS.3110 and (PAg2_S8_assembly.RAST.CDS.3112 or PAg2_S8_assembly.RAST.CDS.3112_mRNA) and (PAg2_S8_assembly.RAST.CDS.3106 or PAg2_S8_assembly.RAST.CDS.3106_mRNA) and (PAg2_S8_assembly.RAST.CDS.3103 or PAg2_S8_assembly.RAST.CDS.3103_mRNA)

67. L-asparagine transport in via proton symport
   H+ [extracellular] + L-Asparagine [extracellular] ⇌ H+ [cytosol] + L-Asparagine [cytosol]
   Genes: PAg2_S8_assembly.RAST.CDS.3483 or PAg2_S8_assembly.RAST.CDS.3483_mRNA

68. allantoin transport in via proton symport
   H+ [extracellular] + Allantoin [extracellular] ⇌ H+ [cytosol] + Allantoin [cytosol]
   Genes: PAg2_S8_assembly.RAST.CDS.1295 or PAg2_S8_assembly.RAST.CDS.1295_mRNA or PAg2_S8_assembly.RAST.CDS.4390 or PAg2_S8_assembly.RAST.CDS.4390_mRNA or PAg2_S8_assembly.RAST.CDS.795 or PAg2_S8_assembly.RAST.CDS.795_mRNA

69. L arabinose transport via ABC system
   H2O [cytosol] + ATP [cytosol] + L-Arabinose [extracellular] → ADP [cytosol] + Phosphate [cytosol] + H+ [cytosol] + L-Arabinose [cytosol]
   Genes: (PAg2_S8_assembly.RAST.CDS.721 or PAg2_S8_assembly.RAST.CDS.721_mRNA) and (PAg2_S8_assembly.RAST.CDS.720 or PAg2_S8_assembly.RAST.CDS.720_mRNA) and (PAg2_S8_assembly.RAST.CDS.722 or PAg2_S8_assembly.RAST.CDS.722_mRNA)

70. ATP phosphohydrolase disaccharide importing, EC 3.6.3.18
   H2O [cytosol] + ATP [cytosol] + Amylotriose [extracellular] → ADP [cytosol] + Phosphate [cytosol] + H+ [cytosol] + Amylotriose [cytosol]
   Genes: (PAg2_S8_assembly.RAST.CDS.4091 or PAg2_S8_assembly.RAST.CDS.4091_mRNA) and (PAg2_S8_assembly.RAST.CDS.1511 or PAg2_S8_assembly.RAST.CDS.1511_mRNA or PAg2_S8_assembly.RAST.CDS.4090 or PAg2_S8_assembly.RAST.CDS.4090_mRNA)

71. D galacturonate transport via proton symport reversible, EC 2.A.1.14.-
   H+ [extracellular] + D-Galacturonate [extracellular] ⇌ H+ [cytosol] + D-Galacturonate [cytosol]
   Genes: PAg2_S8_assembly.RAST.CDS.2403 or PAg2_S8_assembly.RAST.CDS.2403_mRNA or PAg2_S8_assembly.RAST.CDS.2487 or PAg2_S8_assembly.RAST.CDS.2487_mRNA

72. Heme transport via ABC system
   H2O [cytosol] + ATP [cytosol] + Heme [extracellular] → ADP [cytosol] + Phosphate [cytosol] + Heme [cytosol] + H+ [cytosol]
   Genes: ((PAg2_S8_assembly.RAST.CDS.3168 or PAg2_S8_assembly.RAST.CDS.3168_mRNA) and (PAg2_S8_assembly.RAST.CDS.3170 or PAg2_S8_assembly.RAST.CDS.3170_mRNA) and (PAg2_S8_assembly.RAST.CDS.3171 or PAg2_S8_assembly.RAST.CDS.3171_mRNA)) or (PAg2_S8_assembly.RAST.CDS.3169 or PAg2_S8_assembly.RAST.CDS.3169_mRNA)

73. D alanine transport via proton symport, EC 2.A.3.1.-
   H+ [extracellular] + D-Alanine [extracellular] ⇌ H+ [cytosol] + D-Alanine [cytosol]
   Genes: PAg2_S8_assembly.RAST.CDS.271 or PAg2_S8_assembly.RAST.CDS.271_mRNA

74. cytosine transport in via proton symport
   H+ [extracellular] + Cytosine [extracellular] ⇌ H+ [cytosol] + Cytosine [cytosol]
   Genes: PAg2_S8_assembly.RAST.CDS.1295 or PAg2_S8_assembly.RAST.CDS.1295_mRNA or PAg2_S8_assembly.RAST.CDS.4390 or PAg2_S8_assembly.RAST.CDS.4390_mRNA or PAg2_S8_assembly.RAST.CDS.795 or PAg2_S8_assembly.RAST.CDS.795_mRNA

75. ATP phosphohydrolase polar amino acid importing, EC 3.6.3.21
   H2O [cytosol] + ATP [cytosol] + L-Aspartate [extracellular] → ADP [cytosol] + Phosphate [cytosol] + L-Aspartate [cytosol] + H+ [cytosol]
   Genes: (PAg2_S8_assembly.RAST.CDS.3427 or PAg2_S8_assembly.RAST.CDS.3427_mRNA) and (PAg2_S8_assembly.RAST.CDS.3429 or PAg2_S8_assembly.RAST.CDS.3429_mRNA) and (PAg2_S8_assembly.RAST.CDS.3426 or PAg2_S8_assembly.RAST.CDS.3426_mRNA) and (PAg2_S8_assembly.RAST.CDS.3428 or PAg2_S8_assembly.RAST.CDS.3428_mRNA)

76. Na+/malate symporter
   L-Malate [extracellular] + Na+ [extracellular] ⇌ L-Malate [cytosol] + Na+ [cytosol]
   Genes: PAg2_S8_assembly.RAST.CDS.1903 or PAg2_S8_assembly.RAST.CDS.1903_mRNA

77. Maltose permease MAL31, EC 2.A.56.-.-
   H+ [extracellular] + L-Malate [extracellular] ⇌ H+ [cytosol] + L-Malate [cytosol]
   Genes: (PAg2_S8_assembly.RAST.CDS.1903 or PAg2_S8_assembly.RAST.CDS.1903_mRNA) or (PAg2_S8_assembly.RAST.CDS.2057 or PAg2_S8_assembly.RAST.CDS.2057_mRNA)

78. Thiamine transporter
   H+ [extracellular] + Thiamin [extracellular] ⇌ H+ [cytosol] + Thiamin [cytosol]
   Genes: PAg2_S8_assembly.RAST.CDS.1295 or PAg2_S8_assembly.RAST.CDS.1295_mRNA or PAg2_S8_assembly.RAST.CDS.4390 or PAg2_S8_assembly.RAST.CDS.4390_mRNA or PAg2_S8_assembly.RAST.CDS.795 or PAg2_S8_assembly.RAST.CDS.795_mRNA

79. Maltose-ABC transport, EC 3.6.3.18, 3.6.3.19, 3.A.1.1.-
   H2O [cytosol] + ATP [cytosol] + Maltose [extracellular] → ADP [cytosol] + Phosphate [cytosol] + H+ [cytosol] + Maltose [cytosol]
   Genes: ((PAg2_S8_assembly.RAST.CDS.4091 or PAg2_S8_assembly.RAST.CDS.4091_mRNA) and (PAg2_S8_assembly.RAST.CDS.1511 or PAg2_S8_assembly.RAST.CDS.1511_mRNA or PAg2_S8_assembly.RAST.CDS.4090 or PAg2_S8_assembly.RAST.CDS.4090_mRNA)) or ((PAg2_S8_assembly.RAST.CDS.1509 or PAg2_S8_assembly.RAST.CDS.1509_mRNA or PAg2_S8_assembly.RAST.CDS.4088 or PAg2_S8_assembly.RAST.CDS.4088_mRNA) and (PAg2_S8_assembly.RAST.CDS.1508 or PAg2_S8_assembly.RAST.CDS.1508_mRNA or PAg2_S8_assembly.RAST.CDS.4087 or PAg2_S8_assembly.RAST.CDS.4087_mRNA) and (PAg2_S8_assembly.RAST.CDS.1510 or PAg2_S8_assembly.RAST.CDS.1510_mRNA or PAg2_S8_assembly.RAST.CDS.4089 or PAg2_S8_assembly.RAST.CDS.4089_mRNA)) or ((PAg2_S8_assembly.RAST.CDS.1948 or PAg2_S8_assembly.RAST.CDS.1948_mRNA or PAg2_S8_assembly.RAST.CDS.2042 or PAg2_S8_assembly.RAST.CDS.2042_mRNA or PAg2_S8_assembly.RAST.CDS.3504 or PAg2_S8_assembly.RAST.CDS.3504_mRNA) and (PAg2_S8_assembly.RAST.CDS.1828 or PAg2_S8_assembly.RAST.CDS.1828_mRNA or PAg2_S8_assembly.RAST.CDS.1949 or PAg2_S8_assembly.RAST.CDS.1949_mRNA or PAg2_S8_assembly.RAST.CDS.2041 or PAg2_S8_assembly.RAST.CDS.2041_mRNA or PAg2_S8_assembly.RAST.CDS.3505 or PAg2_S8_assembly.RAST.CDS.3505_mRNA))

80. L-lactate reversible transport via proton symport
   H+ [extracellular] + L-Lactate [extracellular] ⇌ H+ [cytosol] + L-Lactate [cytosol]
   Genes: PAg2_S8_assembly.RAST.CDS.4333 or PAg2_S8_assembly.RAST.CDS.4333_mRNA

81. ATP phosphohydrolase polar amino acid importing, EC 3.6.3.21
   H2O [cytosol] + ATP [cytosol] + L-Glutamate [extracellular] → ADP [cytosol] + Phosphate [cytosol] + L-Glutamate [cytosol] + H+ [cytosol]
   Genes: (PAg2_S8_assembly.RAST.CDS.3427 or PAg2_S8_assembly.RAST.CDS.3427_mRNA) and (PAg2_S8_assembly.RAST.CDS.3429 or PAg2_S8_assembly.RAST.CDS.3429_mRNA) and (PAg2_S8_assembly.RAST.CDS.3426 or PAg2_S8_assembly.RAST.CDS.3426_mRNA) and (PAg2_S8_assembly.RAST.CDS.3428 or PAg2_S8_assembly.RAST.CDS.3428_mRNA)

82. GLUt2
   L-Glutamate [extracellular] + H+ [extracellular] ⇌ L-Glutamate [cytosol] + H+ [cytosol]
   Genes: PAg2_S8_assembly.RAST.CDS.1995 or PAg2_S8_assembly.RAST.CDS.1995

83. Isethionate transport via ABC system
   H2O [cytosol] + ATP [cytosol] + Isethionate [extracellular] → ADP [cytosol] + Phosphate [cytosol] + H+ [cytosol] + Isethionate [cytosol]
   Genes: (PAg2_S8_assembly.RAST.CDS.227 or PAg2_S8_assembly.RAST.CDS.227_mRNA or PAg2_S8_assembly.RAST.CDS.3772 or PAg2_S8_assembly.RAST.CDS.3772_mRNA) and (PAg2_S8_assembly.RAST.CDS.3771 or PAg2_S8_assembly.RAST.CDS.3771_mRNA) and (PAg2_S8_assembly.RAST.CDS.225 or PAg2_S8_assembly.RAST.CDS.225_mRNA) and (PAg2_S8_assembly.RAST.CDS.224 or PAg2_S8_assembly.RAST.CDS.224_mRNA)

84. butanesulfonate transport via ABC system
   H2O [cytosol] + ATP [cytosol] + butanesulfonate [extracellular] → ADP [cytosol] + Phosphate [cytosol] + H+ [cytosol] + butanesulfonate [cytosol]
   Genes: (PAg2_S8_assembly.RAST.CDS.3771 or PAg2_S8_assembly.RAST.CDS.3771_mRNA) or (PAg2_S8_assembly.RAST.CDS.225 or PAg2_S8_assembly.RAST.CDS.225_mRNA) or (PAg2_S8_assembly.RAST.CDS.224 or PAg2_S8_assembly.RAST.CDS.224_mRNA) or (PAg2_S8_assembly.RAST.CDS.227 or PAg2_S8_assembly.RAST.CDS.227_mRNA or PAg2_S8_assembly.RAST.CDS.3772 or PAg2_S8_assembly.RAST.CDS.3772_mRNA)

85. Glycine betaine transport via ABC system, EC 3.A.1.12.-
   H2O [cytosol] + ATP [cytosol] + BET [extracellular] → ADP [cytosol] + Phosphate [cytosol] + H+ [cytosol] + BET [cytosol]
   Genes: PAg2_S8_assembly.RAST.CDS.3630 and (PAg2_S8_assembly.RAST.CDS.103 or PAg2_S8_assembly.RAST.CDS.103_mRNA) and PAg2_S8_assembly.RAST.CDS.3629 and (PAg2_S8_assembly.RAST.CDS.106 or PAg2_S8_assembly.RAST.CDS.106_mRNA) and (PAg2_S8_assembly.RAST.CDS.105 or PAg2_S8_assembly.RAST.CDS.105_mRNA) and (PAg2_S8_assembly.RAST.CDS.104 or PAg2_S8_assembly.RAST.CDS.104_mRNA) and PAg2_S8_assembly.RAST.CDS.3628

86. Glycine betaine transport via proton symport reversible, EC 2.A.1.6.-
   H+ [extracellular] + BET [extracellular] ⇌ H+ [cytosol] + BET [cytosol]
   Genes: PAg2_S8_assembly.RAST.CDS.1896 or PAg2_S8_assembly.RAST.CDS.1896_mRNA or PAg2_S8_assembly.RAST.CDS.2647 or PAg2_S8_assembly.RAST.CDS.2647_mRNA or PAg2_S8_assembly.RAST.CDS.3940 or PAg2_S8_assembly.RAST.CDS.3940_mRNA or PAg2_S8_assembly.RAST.CDS.4074 or PAg2_S8_assembly.RAST.CDS.4074_mRNA

87. Inorganic phosphate transporter, EC 2.A.20.-.-
   Phosphate [cytosol] + H+ [cytosol] → Phosphate [extracellular] + H+ [extracellular]
   Genes: PAg2_S8_assembly.RAST.CDS.2631 or PAg2_S8_assembly.RAST.CDS.2631_mRNA or PAg2_S8_assembly.RAST.CDS.81 or PAg2_S8_assembly.RAST.CDS.81_mRNA

88. L-tryptophan transport in via proton symport, EC 2.A.3.1.-
   L-Tryptophan [extracellular] + H+ [extracellular] ⇌ L-Tryptophan [cytosol] + H+ [cytosol]
   Genes: PAg2_S8_assembly.RAST.CDS.3866 or PAg2_S8_assembly.RAST.CDS.3866_mRNA

89. formate transport in via proton symport
   Formate [extracellular] + H+ [extracellular] ⇌ Formate [cytosol] + H+ [cytosol]
   Genes: PAg2_S8_assembly.RAST.CDS.197 or PAg2_S8_assembly.RAST.CDS.197_mRNA or PAg2_S8_assembly.RAST.CDS.3231 or PAg2_S8_assembly.RAST.CDS.3231_mRNA

90. sul00010 c
   Formate [cytosol] + 3 H+ [cytosol] + 2 Cytochrome c3+ [cytosol] → CO2 [cytosol] + H+ [extracellular] + 2 Cytochrome c2+ [cytosol]
   Genes: (PAg2_S8_assembly.RAST.CDS.2931 or PAg2_S8_assembly.RAST.CDS.2931_mRNA) and (PAg2_S8_assembly.RAST.CDS.2933 or PAg2_S8_assembly.RAST.CDS.2933_mRNA) and PAg2_S8_assembly.RAST.CDS.2934

91. Nitrate reductase cytochrome-c type (2 protons translocated)
   3 H+ [extracellular] + Nitrate [cytosol] + Cytochrome c2+ [cytosol] → H2O [cytosol] + Nitrite [cytosol] + Cytochrome c3+ [cytosol]
   Genes: (PAg2_S8_assembly.RAST.CDS.4275 or PAg2_S8_assembly.RAST.CDS.4275_mRNA) and (PAg2_S8_assembly.RAST.CDS.4272 or PAg2_S8_assembly.RAST.CDS.4272_mRNA) and (PAg2_S8_assembly.RAST.CDS.4273 or PAg2_S8_assembly.RAST.CDS.4273_mRNA) and (PAg2_S8_assembly.RAST.CDS.4274 or PAg2_S8_assembly.RAST.CDS.4274_mRNA) and (PAg2_S8_assembly.RAST.CDS.561 or PAg2_S8_assembly.RAST.CDS.561_mRNA)